PP2016-00593DR3_Data3Model_Photoautotrophy (Apolinario8/UC_projeto): Glycerolipid metabolism (part 4 of 4)
Organism: an organism or community that the file does not name
338 reactions and 33 genes.
The model file names no subsystems; reactions are grouped by the subsystem or pathway that their identifiers have in BiGG, VMH, KEGG or MetaCyc, so a group may be only a fragment of its pathway.

263. digalactosyl-diacylglycerol galactohydrolase (18:3(9Z,12Z,15Z)/16:4(4Z,7Z,10Z,13Z))
   Digalactosyldiacylglycerol (1-(9Z,12Z,15Z)-octadecatrienoyl,2-(4Z,7Z,10Z,13Z)-hexadecatetraenoyl, 18:3(9Z,12Z,15Z)/16:4(4Z,7Z,10Z,13Z)) + H2O → D-Galactose + Monogalactosyldiacylglycerol (1-(9Z,12Z,15Z)-octadecatrienoyl,2-(4Z,7Z,10Z,13Z)-hexadecatetraenoyl, 18:3(9Z,12Z,15Z)/16:4(4Z,7Z,10Z,13Z))  (chloroplast)
   Genes: (augustus_masked_Scaffold_151-abinit-gene-0.1) or (maker_Scaffold_78-snap-gene-0.313)

264. digalactosyl-diacylglycerol galactohydrolase (18:3(9Z,12Z,15Z)/16:3(4Z,7Z,10Z))
   Digalactosyldiacylglycerol (1-(9Z,12Z,15Z)-octadecatrienoyl,2-(4Z,7Z,10Z)-hexadecatrienoyl, 18:3(9Z,12Z,15Z)/16:3(4Z,7Z,10Z)) + H2O → D-Galactose + Monogalactosyldiacylglycerol (1-(9Z,12Z,15Z)-octadecatrienoyl,2-(4Z,7Z,10Z)-hexadecatrienoyl, 18:3(9Z,12Z,15Z)/16:3(4Z,7Z,10Z))  (chloroplast)
   Genes: (augustus_masked_Scaffold_151-abinit-gene-0.1) or (maker_Scaffold_78-snap-gene-0.313)

265. digalactosyl-diacylglycerol galactohydrolase (18:1(9Z)/16:2(7Z,10Z))
   Digalactosyldiacylglycerol (1-(9Z)-octadecenoyl,2-(7Z,10Z)-hexadecadienoyl, 18:1(9Z)/16:2(7Z,10Z)) + H2O → D-Galactose + Monogalactosyldiacylglycerol (1-(9Z)-octadecenoyl,2-(7Z,10Z)-hexadecadienoyl, 18:1(9Z)/16:2(7Z,10Z))  (chloroplast)
   Genes: (augustus_masked_Scaffold_151-abinit-gene-0.1) or (maker_Scaffold_78-snap-gene-0.313)

266. omega-3 desaturase (18:1(9Z)/16:3(7Z,10Z,13Z)) (DGDG)
   Digalactosyldiacylglycerol (1-(9Z)-octadecenoyl,2-(7Z,10Z)-hexadecadienoyl, 18:1(9Z)/16:2(7Z,10Z)) + 2 Reduced ferredoxin + 2 H+ + O2 → Digalactosyldiacylglycerol (1-(9Z)-octadecenoyl,2-(7Z,10Z,13Z)-hexadecatrienoyl, 18:1(9Z)/16:3(7Z,10Z,13Z)) + 2 Oxidized ferredoxin + 2 H2O  (chloroplast)
   Genes: maker_Scaffold_1346-augustus-gene-0.80

267. digalactosyl-diacylglycerol galactohydrolase (18:1(9Z)/16:3(7Z,10Z,13Z))
   Digalactosyldiacylglycerol (1-(9Z)-octadecenoyl,2-(7Z,10Z,13Z)-hexadecatrienoyl, 18:1(9Z)/16:3(7Z,10Z,13Z)) + H2O → D-Galactose + Monogalactosyldiacylglycerol (1-(9Z)-octadecenoyl,2-(7Z,10Z,13Z)-hexadecatrienoyl, 18:1(9Z)/16:3(7Z,10Z,13Z))  (chloroplast)
   Genes: (augustus_masked_Scaffold_151-abinit-gene-0.1) or (maker_Scaffold_78-snap-gene-0.313)

268. omega-6 desaturase (18:2(9Z,12Z)/16:3(7Z,10Z,13Z)) (DGDG)
   Digalactosyldiacylglycerol (1-(9Z)-octadecenoyl,2-(7Z,10Z,13Z)-hexadecatrienoyl, 18:1(9Z)/16:3(7Z,10Z,13Z)) + 2 Reduced ferredoxin + 2 H+ + O2 → Digalactosyldiacylglycerol (1-(9Z,12Z)-octadecadienoyl,2-(7Z,10Z,13Z)-hexadecatrienoyl, 18:2(9Z,12Z)/16:3(7Z,10Z,13Z)) + 2 Oxidized ferredoxin + 2 H2O  (chloroplast)
   Genes: maker_Scaffold_1346-augustus-gene-0.80

269. digalactosyl-diacylglycerol galactohydrolase (18:2(9Z,12Z)/16:3(7Z,10Z,13Z))
   Digalactosyldiacylglycerol (1-(9Z,12Z)-octadecadienoyl,2-(7Z,10Z,13Z)-hexadecatrienoyl, 18:2(9Z,12Z)/16:3(7Z,10Z,13Z)) + H2O → D-Galactose + Monogalactosyldiacylglycerol (1-(9Z,12Z)-octadecadienoyl,2-(7Z,10Z,13Z)-hexadecatrienoyl, 18:2(9Z,12Z)/16:3(7Z,10Z,13Z))  (chloroplast)
   Genes: (augustus_masked_Scaffold_151-abinit-gene-0.1) or (maker_Scaffold_78-snap-gene-0.313)

270. omega-3 desaturase (18:3(9Z,12Z,15Z)/16:3(7Z,10Z,13Z)) (DGDG)
   Digalactosyldiacylglycerol (1-(9Z,12Z)-octadecadienoyl,2-(7Z,10Z,13Z)-hexadecatrienoyl, 18:2(9Z,12Z)/16:3(7Z,10Z,13Z)) + 2 Reduced ferredoxin + 2 H+ + O2 → Digalactosyldiacylglycerol (1-(9Z,12Z,15Z)-octadecatrienoyl,2-(7Z,10Z,13Z)-hexadecatrienoyl, 18:3(9Z,12Z,15Z)/16:3(7Z,10Z,13Z)) + 2 Oxidized ferredoxin + 2 H2O  (chloroplast)
   Genes: maker_Scaffold_1346-augustus-gene-0.80

271. digalactosyl-diacylglycerol galactohydrolase (18:3(9Z,12Z,15Z)/16:3(7Z,10Z,13Z))
   Digalactosyldiacylglycerol (1-(9Z,12Z,15Z)-octadecatrienoyl,2-(7Z,10Z,13Z)-hexadecatrienoyl, 18:3(9Z,12Z,15Z)/16:3(7Z,10Z,13Z)) + H2O → D-Galactose + Monogalactosyldiacylglycerol (1-(9Z,12Z,15Z)-octadecatrienoyl,2-(7Z,10Z,13Z)-hexadecatrienoyl, 18:3(9Z,12Z,15Z)/16:3(7Z,10Z,13Z))  (chloroplast)
   Genes: (augustus_masked_Scaffold_151-abinit-gene-0.1) or (maker_Scaffold_78-snap-gene-0.313)

272. omega-3 desaturase (18:3(9Z,12Z,15Z)/16:4(4Z,7Z,10Z,13Z)) (DGDG)
   Digalactosyldiacylglycerol (1-(9Z,12Z,15Z)-octadecatrienoyl,2-(7Z,10Z,13Z)-hexadecatrienoyl, 18:3(9Z,12Z,15Z)/16:3(7Z,10Z,13Z)) + 2 Reduced ferredoxin + 2 H+ + O2 → Digalactosyldiacylglycerol (1-(9Z,12Z,15Z)-octadecatrienoyl,2-(4Z,7Z,10Z,13Z)-hexadecatetraenoyl, 18:3(9Z,12Z,15Z)/16:4(4Z,7Z,10Z,13Z)) + 2 Oxidized ferredoxin + 2 H2O  (chloroplast)
   Genes: maker_Scaffold_1346-augustus-gene-0.80

273. omega-6 desaturase (18:2(9Z,12Z)/16:2(7Z,10Z)) (DGDG)
   Digalactosyldiacylglycerol (1-(9Z)-octadecenoyl,2-(7Z,10Z)-hexadecadienoyl, 18:1(9Z)/16:2(7Z,10Z)) + 2 Reduced ferredoxin + 2 H+ + O2 → Digalactosyldiacylglycerol (1-(9Z,12Z)-octadecadienoyl,2-(7Z,10Z)-hexadecadienoyl, 18:2(9Z,12Z)/16:2(7Z,10Z)) + 2 Oxidized ferredoxin + 2 H2O  (chloroplast)
   Genes: maker_Scaffold_1346-augustus-gene-0.80

274. digalatcosyldiacylglycerol 16-carbon delta4-desaturase (18:2(9Z,12Z)/16:3(4Z,7Z,10Z))
   Digalactosyldiacylglycerol (1-(9Z,12Z)-octadecadienoyl,2-(7Z,10Z)-hexadecadienoyl, 18:2(9Z,12Z)/16:2(7Z,10Z)) + 2 Reduced ferredoxin + 2 H+ + O2 → Digalactosyldiacylglycerol (1-(9Z,12Z)-octadecadienoyl,2-(4Z,7Z,10Z)-hexadecatrienoyl, 18:2(9Z,12Z)/16:3(4Z,7Z,10Z)) + 2 Oxidized ferredoxin + 2 H2O  (chloroplast)
   Genes: (maker_Scaffold_1065-augustus-gene-0.34) or (augustus_masked_Scaffold_724-abinit-gene-0.14) or (augustus_masked_Scaffold_10-abinit-gene-0.1)

275. digalactosyl-diacylglycerol galactohydrolase (18:2(9Z,12Z)/16:2(7Z,10))
   Digalactosyldiacylglycerol (1-(9Z,12Z)-octadecadienoyl,2-(7Z,10Z)-hexadecadienoyl, 18:2(9Z,12Z)/16:2(7Z,10Z)) + H2O → D-Galactose + Monogalactosyldiacylglycerol (1-(9Z,12Z)-octadecadienoyl,2-(7Z,10Z)-hexadecadienoyl, 18:2(9Z,12Z)/16:2(7Z,10Z))  (chloroplast)
   Genes: (augustus_masked_Scaffold_151-abinit-gene-0.1) or (maker_Scaffold_78-snap-gene-0.313)

276. omega-3 desaturase (18:2(9Z,12Z)/16:3(7Z,10Z,13Z)) (DGDG)
   Digalactosyldiacylglycerol (1-(9Z,12Z)-octadecadienoyl,2-(7Z,10Z)-hexadecadienoyl, 18:2(9Z,12Z)/16:2(7Z,10Z)) + 2 Reduced ferredoxin + 2 H+ + O2 → Digalactosyldiacylglycerol (1-(9Z,12Z)-octadecadienoyl,2-(7Z,10Z,13Z)-hexadecatrienoyl, 18:2(9Z,12Z)/16:3(7Z,10Z,13Z)) + 2 Oxidized ferredoxin + 2 H2O  (chloroplast)
   Genes: maker_Scaffold_1346-augustus-gene-0.80

277. omega-3 desaturase (18:3(9Z,12Z,15Z)/16:2(7Z,10Z)) (DGDG)
   Digalactosyldiacylglycerol (1-(9Z,12Z)-octadecadienoyl,2-(7Z,10Z)-hexadecadienoyl, 18:2(9Z,12Z)/16:2(7Z,10Z)) + 2 Reduced ferredoxin + 2 H+ + O2 → Digalactosyldiacylglycerol (1-(9Z,12Z,15Z)-octadecatrienoyl,2-(7Z,10Z)-hexadecadienoyl, 18:3(9Z,12Z,15Z)/16:2(7Z,10Z)) + 2 Oxidized ferredoxin + 2 H2O  (chloroplast)
   Genes: maker_Scaffold_1346-augustus-gene-0.80

278. digalatcosyldiacylglycerol 16-carbon delta4-desaturase (18:3(9Z,12Z,15Z)/16:3(4Z,7Z,10Z))
   Digalactosyldiacylglycerol (1-(9Z,12Z,15Z)-octadecatrienoyl,2-(7Z,10Z)-hexadecadienoyl, 18:3(9Z,12Z,15Z)/16:2(7Z,10Z)) + 2 Reduced ferredoxin + 2 H+ + O2 → Digalactosyldiacylglycerol (1-(9Z,12Z,15Z)-octadecatrienoyl,2-(4Z,7Z,10Z)-hexadecatrienoyl, 18:3(9Z,12Z,15Z)/16:3(4Z,7Z,10Z)) + 2 Oxidized ferredoxin + 2 H2O  (chloroplast)
   Genes: (maker_Scaffold_1065-augustus-gene-0.34) or (augustus_masked_Scaffold_724-abinit-gene-0.14) or (augustus_masked_Scaffold_10-abinit-gene-0.1)

279. digalactosyl-diacylglycerol galactohydrolase (18:3(9Z,12Z,15Z)/16:2(7Z,10))
   Digalactosyldiacylglycerol (1-(9Z,12Z,15Z)-octadecatrienoyl,2-(7Z,10Z)-hexadecadienoyl, 18:3(9Z,12Z,15Z)/16:2(7Z,10Z)) + H2O → D-Galactose + Monogalactosyldiacylglycerol (1-(9Z,12Z,15Z)-octadecatrienoyl,2-(7Z,10Z)-hexadecadienoyl, 18:3(9Z,12Z,15Z)/16:2(7Z,10Z))  (chloroplast)
   Genes: (augustus_masked_Scaffold_151-abinit-gene-0.1) or (maker_Scaffold_78-snap-gene-0.313)

280. omega-3 desaturase (18:3(9Z,12Z,15Z)/16:3(7Z,10Z,13Z)) (DGDG)
   Digalactosyldiacylglycerol (1-(9Z,12Z,15Z)-octadecatrienoyl,2-(7Z,10Z)-hexadecadienoyl, 18:3(9Z,12Z,15Z)/16:2(7Z,10Z)) + 2 Reduced ferredoxin + 2 H+ + O2 → Digalactosyldiacylglycerol (1-(9Z,12Z,15Z)-octadecatrienoyl,2-(7Z,10Z,13Z)-hexadecatrienoyl, 18:3(9Z,12Z,15Z)/16:3(7Z,10Z,13Z)) + 2 Oxidized ferredoxin + 2 H2O  (chloroplast)
   Genes: maker_Scaffold_1346-augustus-gene-0.80

281. omega-6 desaturase (18:2(9Z,12Z)/16:1(7Z)) (DGDG)
   Digalactosyldiacylglycerol (1-(9Z)-octadecenoyl,2-(7Z)-hexadecenoyl, 18:1(9Z)/16:1(7Z)) + 2 Reduced ferredoxin + 2 H+ + O2 → Digalactosyldiacylglycerol (1-(9Z,12Z)-octadecadienoyl,2-(7Z)-hexadecenoyl, 18:2(9Z,12Z)/16:1(7Z)) + 2 Oxidized ferredoxin + 2 H2O  (chloroplast)
   Genes: maker_Scaffold_1346-augustus-gene-0.80

282. digalactosyl-diacylglycerol galactohydrolase (18:2(9Z,12Z)/16:1(7Z))
   Digalactosyldiacylglycerol (1-(9Z,12Z)-octadecadienoyl,2-(7Z)-hexadecenoyl, 18:2(9Z,12Z)/16:1(7Z)) + H2O → D-Galactose + Monogalactosyldiacylglycerol (1-(9Z,12Z)-octadecadienoyl,2-(7Z)-hexadecenoyl, 18:2(9Z,12Z)/16:1(7Z))  (chloroplast)
   Genes: (augustus_masked_Scaffold_151-abinit-gene-0.1) or (maker_Scaffold_78-snap-gene-0.313)

283. omega-6 desaturase (18:2(9Z,12Z)/16:2(7Z,10Z)) (DGDG)
   Digalactosyldiacylglycerol (1-(9Z,12Z)-octadecadienoyl,2-(7Z)-hexadecenoyl, 18:2(9Z,12Z)/16:1(7Z)) + 2 Reduced ferredoxin + 2 H+ + O2 → Digalactosyldiacylglycerol (1-(9Z,12Z)-octadecadienoyl,2-(7Z,10Z)-hexadecadienoyl, 18:2(9Z,12Z)/16:2(7Z,10Z)) + 2 Oxidized ferredoxin + 2 H2O  (chloroplast)
   Genes: maker_Scaffold_1346-augustus-gene-0.80

284. digalactosyl-diacylglycerol galactohydrolase (18:1(9Z)/16:0)
   Digalactosyldiacylglycerol (1-(9Z)-octadecenoyl,2-hexadecanoyl, 18:1(9Z)/16:0) + H2O → D-Galactose + Monogalactosyldiacylglycerol (1-(9Z)-octadecenoyl,2-hexadecanoyl, 18:1(9Z)/16:0)  (chloroplast)
   Genes: (augustus_masked_Scaffold_151-abinit-gene-0.1) or (maker_Scaffold_78-snap-gene-0.313)

285. monogalatcosyldiacylglycerol palmitate delta7-desaturase (18:1(9Z)/16:1(7Z))
   2 Reduced ferredoxin + 2 H+ + Monogalactosyldiacylglycerol (1-(9Z)-octadecenoyl,2-hexadecanoyl, 18:1(9Z)/16:0) + O2 → 2 Oxidized ferredoxin + 2 H2O + Monogalactosyldiacylglycerol (1-(9Z)-octadecenoyl,2-(7Z)-hexadecenoyl, 18:1(9Z)/16:1(7Z))  (chloroplast)
   Genes: maker_Scaffold_875-augustus-gene-0.215

286. omega-6 desaturase (18:2(9Z,12Z)/16:0) (MGDG)
   2 Reduced ferredoxin + 2 H+ + Monogalactosyldiacylglycerol (1-(9Z)-octadecenoyl,2-hexadecanoyl, 18:1(9Z)/16:0) + O2 → 2 Oxidized ferredoxin + 2 H2O + Monogalactosyldiacylglycerol (1-(9Z,12Z)-octadecadienoyl,2-hexadecanoyl, 18:2(9Z,12Z)/16:0)  (chloroplast)
   Genes: maker_Scaffold_1346-augustus-gene-0.80

287. monogalatcosyldiacylglycerol palmitate delta7-desaturase (18:2(9Z,12Z)/16:1(7Z))
   2 Reduced ferredoxin + 2 H+ + Monogalactosyldiacylglycerol (1-(9Z,12Z)-octadecadienoyl,2-hexadecanoyl, 18:2(9Z,12Z)/16:0) + O2 → 2 Oxidized ferredoxin + 2 H2O + Monogalactosyldiacylglycerol (1-(9Z,12Z)-octadecadienoyl,2-(7Z)-hexadecenoyl, 18:2(9Z,12Z)/16:1(7Z))  (chloroplast)
   Genes: maker_Scaffold_875-augustus-gene-0.215

288. omega-3 desaturase (18:3(9Z,12Z,15Z)/16:0) (MGDG)
   2 Reduced ferredoxin + 2 H+ + Monogalactosyldiacylglycerol (1-(9Z,12Z)-octadecadienoyl,2-hexadecanoyl, 18:2(9Z,12Z)/16:0) + O2 → 2 Oxidized ferredoxin + 2 H2O + Monogalactosyldiacylglycerol (1-(9Z,12Z,15Z)-octadecatrienoyl,2-hexadecanoyl, 18:3(9Z,12Z,15Z)/16:0)  (chloroplast)
   Genes: maker_Scaffold_1346-augustus-gene-0.80

289. omega-6 desaturase (18:2(9Z,12Z)/16:0) (DGDG)
   Digalactosyldiacylglycerol (1-(9Z)-octadecenoyl,2-hexadecanoyl, 18:1(9Z)/16:0) + 2 Reduced ferredoxin + 2 H+ + O2 → Digalactosyldiacylglycerol (1-(9Z,12Z)-octadecadienoyl,2-hexadecanoyl, 18:2(9Z,12Z)/16:0) + 2 Oxidized ferredoxin + 2 H2O  (chloroplast)
   Genes: maker_Scaffold_1346-augustus-gene-0.80

290. digalatcosyldiacylglycerol palmitate delta7-desaturase (18:2(9Z,12Z)/16:1(7Z))
   Digalactosyldiacylglycerol (1-(9Z,12Z)-octadecadienoyl,2-hexadecanoyl, 18:2(9Z,12Z)/16:0) + 2 Reduced ferredoxin + 2 H+ + O2 → Digalactosyldiacylglycerol (1-(9Z,12Z)-octadecadienoyl,2-(7Z)-hexadecenoyl, 18:2(9Z,12Z)/16:1(7Z)) + 2 Oxidized ferredoxin + 2 H2O  (chloroplast)
   Genes: (maker_Scaffold_875-augustus-gene-0.215 and maker_Scaffold_1065-augustus-gene-0.34) or (maker_Scaffold_875-augustus-gene-0.215 and augustus_masked_Scaffold_10-abinit-gene-0.1) or (maker_Scaffold_875-augustus-gene-0.215 and augustus_masked_Scaffold_116-abinit-gene-0.3) or (maker_Scaffold_875-augustus-gene-0.215 and augustus_masked_Scaffold_724-abinit-gene-0.14)

291. digalactosyl-diacylglycerol galactohydrolase (18:2(9Z,12Z)/16:0)
   Digalactosyldiacylglycerol (1-(9Z,12Z)-octadecadienoyl,2-hexadecanoyl, 18:2(9Z,12Z)/16:0) + H2O → D-Galactose + Monogalactosyldiacylglycerol (1-(9Z,12Z)-octadecadienoyl,2-hexadecanoyl, 18:2(9Z,12Z)/16:0)  (chloroplast)
   Genes: (augustus_masked_Scaffold_151-abinit-gene-0.1) or (maker_Scaffold_78-snap-gene-0.313)

292. omega-3 desaturase (18:3(9Z,12Z,15Z)/16:0) (DGDG)
   Digalactosyldiacylglycerol (1-(9Z,12Z)-octadecadienoyl,2-hexadecanoyl, 18:2(9Z,12Z)/16:0) + 2 Reduced ferredoxin + 2 H+ + O2 → Digalactosyldiacylglycerol (1-(9Z,12Z,15Z)-octadecatrienoyl,2-hexadecanoyl, 18:3(9Z,12Z,15Z)/16:0) + 2 Oxidized ferredoxin + 2 H2O  (chloroplast)
   Genes: maker_Scaffold_1346-augustus-gene-0.80

293. digalactosyl-diacylglycerol galactohydrolase (18:3(9Z,12Z,15Z)/16:0)
   Digalactosyldiacylglycerol (1-(9Z,12Z,15Z)-octadecatrienoyl,2-hexadecanoyl, 18:3(9Z,12Z,15Z)/16:0) + H2O → D-Galactose + Monogalactosyldiacylglycerol (1-(9Z,12Z,15Z)-octadecatrienoyl,2-hexadecanoyl, 18:3(9Z,12Z,15Z)/16:0)  (chloroplast)
   Genes: (augustus_masked_Scaffold_151-abinit-gene-0.1) or (maker_Scaffold_78-snap-gene-0.313)

294. sulfolipid synthase (18:1(9Z)/16:0)
   1,2-Diacyl-sn-glycerol (1-(9Z)-octadecenoyl,2-hexadecanoyl, 18:1(9Z)/16:0) + UDP-6-sulfoquinovose → H+ + Sulfoquinovosyldiacylglycerol (1-(9Z)-octadecenoyl,2-hexadecanoyl, 18:1(9Z)/16:0) + UDP  (chloroplast)
   Genes: maker_Scaffold_474-snap-gene-0.114

295. omega-6 desaturase (18:2(9Z,12Z)/16:0) (SQDG)
   2 Reduced ferredoxin + 2 H+ + O2 + Sulfoquinovosyldiacylglycerol (1-(9Z)-octadecenoyl,2-hexadecanoyl, 18:1(9Z)/16:0) → 2 Oxidized ferredoxin + 2 H2O + Sulfoquinovosyldiacylglycerol (1-(9Z,12Z)-octadecadienoyl,2-hexadecanoyl, 18:2(9Z,12Z)/16:0)  (chloroplast)
   Genes: maker_Scaffold_1346-augustus-gene-0.80

296. omega-3 desaturase (18:3(9Z,12Z,15Z)/16:0) (SQDG)
   2 Reduced ferredoxin + 2 H+ + O2 + Sulfoquinovosyldiacylglycerol (1-(9Z,12Z)-octadecadienoyl,2-hexadecanoyl, 18:2(9Z,12Z)/16:0) → 2 Oxidized ferredoxin + 2 H2O + Sulfoquinovosyldiacylglycerol (1-(9Z,12Z,15Z)-octadecatrienoyl,2-hexadecanoyl, 18:3(9Z,12Z,15Z)/16:0)  (chloroplast)
   Genes: maker_Scaffold_1346-augustus-gene-0.80

297. 1-octadec-9-enoyl-sn-glycerol 3-phosphateO-acyltransferase ((9Z)-C16:1) (ACP substrate)
   1-octadec-9-enoyl-sn-glycerol 3-phosphate + cis-hexadec-9-enoyl-[acyl-carrier protein] ((9Z)-n-C16:1) → acyl carrier protein + 1-(9Z)-octadecenoyl,2-(9Z)-hexadecenoyl-sn-glycerol 3-phosphate  (chloroplast)
   Genes: maker_Scaffold_1801-augustus-gene-0.22 and maker_Scaffold_3256-snap-gene-0.9

298. phosphatidate phosphatase (18:1(9Z)/16:1(9Z))
   H2O + 1-(9Z)-octadecenoyl,2-(9Z)-hexadecenoyl-sn-glycerol 3-phosphate → 1,2-Diacyl-sn-glycerol (1-(9Z)-octadecenoyl,2-(9Z)-hexadecenoyl, 18:1(9Z)/16:1(9Z)) + Phosphate  (chloroplast)
   Genes: (maker_Scaffold_1521-augustus-gene-0.24) or (maker_Scaffold_1571-augustus-gene-0.57)

299. diacylglycerol kinase (18:1(9Z)/16:1(9Z))
   1,2-Diacyl-sn-glycerol (1-(9Z)-octadecenoyl,2-(9Z)-hexadecenoyl, 18:1(9Z)/16:1(9Z)) + ATP → ADP + H+ + 1-(9Z)-octadecenoyl,2-(9Z)-hexadecenoyl-sn-glycerol 3-phosphate  (chloroplast)
   Genes: (maker_Scaffold_1614-snap-gene-0.26) or (maker_Scaffold_1527-augustus-gene-0.24)

300. monogalactosyldiacylglycerol synthase (18:1(9Z)/16:1(9Z))
   1,2-Diacyl-sn-glycerol (1-(9Z)-octadecenoyl,2-(9Z)-hexadecenoyl, 18:1(9Z)/16:1(9Z)) + UDP-galactose → H+ + Monogalactosyldiacylglycerol (1-(9Z)-octadecenoyl,2-(9Z)-hexadecenoyl, 18:1(9Z)/16:1(9Z)) + UDP  (chloroplast)
   Genes: GL433847.1.100

301. digalactosyldiacylglycerol synthase (18:1(9Z)/16:1(9Z))
   Monogalactosyldiacylglycerol (1-(9Z)-octadecenoyl,2-(9Z)-hexadecenoyl, 18:1(9Z)/16:1(9Z)) + UDP-galactose → Digalactosyldiacylglycerol (1-(9Z)-octadecenoyl,2-(9Z)-hexadecenoyl, 18:1(9Z)/16:1(9Z)) + H+ + UDP  (chloroplast)
   Genes: augustus_masked_Scaffold_852-abinit-gene-0.3

302. digalactosyl-diacylglycerol galactohydrolase (18:1(9Z)/16:1(9Z))
   Digalactosyldiacylglycerol (1-(9Z)-octadecenoyl,2-(9Z)-hexadecenoyl, 18:1(9Z)/16:1(9Z)) + H2O → D-Galactose + Monogalactosyldiacylglycerol (1-(9Z)-octadecenoyl,2-(9Z)-hexadecenoyl, 18:1(9Z)/16:1(9Z))  (chloroplast)
   Genes: (augustus_masked_Scaffold_151-abinit-gene-0.1) or (maker_Scaffold_78-snap-gene-0.313)

303. omega-6 desaturase (18:2(9Z,12Z)/16:1(9Z)) (MGDG)
   2 Reduced ferredoxin + 2 H+ + Monogalactosyldiacylglycerol (1-(9Z)-octadecenoyl,2-(9Z)-hexadecenoyl, 18:1(9Z)/16:1(9Z)) + O2 → 2 Oxidized ferredoxin + 2 H2O + Monogalactosyldiacylglycerol (1-(9Z,12Z)-octadecadienoyl,2-(9Z)-hexadecenoyl, 18:2(9Z,12Z)/16:1(9Z))  (chloroplast)
   Genes: maker_Scaffold_1346-augustus-gene-0.80

304. omega-6 desaturase (18:2(9Z,12Z)/16:1(9Z)) (DGDG)
   Digalactosyldiacylglycerol (1-(9Z)-octadecenoyl,2-(9Z)-hexadecenoyl, 18:1(9Z)/16:1(9Z)) + 2 Reduced ferredoxin + 2 H+ + O2 → Digalactosyldiacylglycerol (1-(9Z,12Z)-octadecadienoyl,2-(9Z)-hexadecenoyl, 18:2(9Z,12Z)/16:1(9Z)) + 2 Oxidized ferredoxin + 2 H2O  (chloroplast)
   Genes: maker_Scaffold_1346-augustus-gene-0.80

305. digalactosyl-diacylglycerol galactohydrolase (18:2(9Z,12Z)/16:1(9Z))
   Digalactosyldiacylglycerol (1-(9Z,12Z)-octadecadienoyl,2-(9Z)-hexadecenoyl, 18:2(9Z,12Z)/16:1(9Z)) + H2O → D-Galactose + Monogalactosyldiacylglycerol (1-(9Z,12Z)-octadecadienoyl,2-(9Z)-hexadecenoyl, 18:2(9Z,12Z)/16:1(9Z))  (chloroplast)
   Genes: (augustus_masked_Scaffold_151-abinit-gene-0.1) or (maker_Scaffold_78-snap-gene-0.313)

306. 1-octadec-9-enoyl-sn-glycerol 3-phosphateO-acyltransferase ((11Z)-C18:1) (ACP substrate)
   1-octadec-9-enoyl-sn-glycerol 3-phosphate + cis-octadec-11-enoyl-[acyl-carrier protein] ((11Z)-n-C18:1) → acyl carrier protein + 1-(9Z)-octadecenoyl,2-(11Z)-octadecenoyl-sn-glycerol 3-phosphate  (chloroplast)
   Genes: maker_Scaffold_1801-augustus-gene-0.22 and maker_Scaffold_3256-snap-gene-0.9

307. phosphatidate phosphatase (18:1(9Z)/18:1(11Z)), chloroplast
   H2O + 1-(9Z)-octadecenoyl,2-(11Z)-octadecenoyl-sn-glycerol 3-phosphate → 1,2-Diacyl-sn-glycerol (1-(9Z)-octadecenoyl,2-(11Z)-octadecenoyl, 18:1(9Z)/18:1(11Z)) + Phosphate  (chloroplast)
   Genes: (maker_Scaffold_1521-augustus-gene-0.24) or (maker_Scaffold_1571-augustus-gene-0.57)

308. diacylglycerol kinase (18:1(9Z)/18:1(11Z)), chloroplast
   1,2-Diacyl-sn-glycerol (1-(9Z)-octadecenoyl,2-(11Z)-octadecenoyl, 18:1(9Z)/18:1(11Z)) + ATP → ADP + H+ + 1-(9Z)-octadecenoyl,2-(11Z)-octadecenoyl-sn-glycerol 3-phosphate  (chloroplast)
   Genes: (maker_Scaffold_1614-snap-gene-0.26) or (maker_Scaffold_1527-augustus-gene-0.24)

309. 1-octadec-9-enoyl-sn-glycerol 3-phosphateO-acyltransferase ((9Z)-C18:1) (ACP substrate)
   1-octadec-9-enoyl-sn-glycerol 3-phosphate + cis-octadec-9-enoyl-[acyl-carrier protein] ((9Z)-n-C18:1) → acyl carrier protein + 1,2-di-(9Z)-octadecenoyl-sn-glycerol 3-phosphate  (chloroplast)
   Genes: maker_Scaffold_1801-augustus-gene-0.22 and maker_Scaffold_3256-snap-gene-0.9

310. phosphatidate phosphatase (18:1(9Z)/18:1(9Z)), chloroplast
   H2O + 1,2-di-(9Z)-octadecenoyl-sn-glycerol 3-phosphate → 1,2-Diacyl-sn-glycerol (1,2-di-(9Z)-octadecenoyl, 18:1(9Z)/18:1(9Z)) + Phosphate  (chloroplast)
   Genes: (maker_Scaffold_1521-augustus-gene-0.24) or (maker_Scaffold_1571-augustus-gene-0.57)

311. diacylglycerol kinase (18:1(9Z)/18:1(9Z)), chloroplast
   1,2-Diacyl-sn-glycerol (1,2-di-(9Z)-octadecenoyl, 18:1(9Z)/18:1(9Z)) + ATP → ADP + H+ + 1,2-di-(9Z)-octadecenoyl-sn-glycerol 3-phosphate  (chloroplast)
   Genes: (maker_Scaffold_1614-snap-gene-0.26) or (maker_Scaffold_1527-augustus-gene-0.24)

312. glycerol-3-phosphate acyltransferase ((11Z)-C18:1), EC 2.3.1.15
   Glycerol 3-phosphate + cis-octadec-11-enoyl-[acyl-carrier protein] ((11Z)-n-C18:1) → 1-octadec-11-enoyl-sn-glycerol 3-phosphate + acyl carrier protein  (chloroplast)
   Genes: maker_Scaffold_1801-augustus-gene-0.22

313. 1-octadec-11-enoyl-sn-glycerol 3-phosphate O-acyltransferase (n-C16:0) (ACP substrate)
   1-octadec-11-enoyl-sn-glycerol 3-phosphate + Palmitoyl-ACP (n-C16:0ACP) → acyl carrier protein + 1-(11Z)-octadecenoyl,2-hexadecanoyl-sn-glycerol 3-phosphate  (chloroplast)
   Genes: maker_Scaffold_1801-augustus-gene-0.22 and maker_Scaffold_3256-snap-gene-0.9

314. phosphatidate phosphatase (18:1(11Z)/16:0)
   H2O + 1-(11Z)-octadecenoyl,2-hexadecanoyl-sn-glycerol 3-phosphate → 1,2-Diacyl-sn-glycerol (1-(11Z)-octadecenoyl,2-hexadecanoyl, 18:1(11Z)/16:0) + Phosphate  (chloroplast)
   Genes: (maker_Scaffold_1521-augustus-gene-0.24) or (maker_Scaffold_1571-augustus-gene-0.57)

315. diacylglycerol kinase (18:1(11Z)/16:0)
   1,2-Diacyl-sn-glycerol (1-(11Z)-octadecenoyl,2-hexadecanoyl, 18:1(11Z)/16:0) + ATP → ADP + H+ + 1-(11Z)-octadecenoyl,2-hexadecanoyl-sn-glycerol 3-phosphate  (chloroplast)
   Genes: (maker_Scaffold_1614-snap-gene-0.26) or (maker_Scaffold_1527-augustus-gene-0.24)

316. sulfolipid synthase (18:1(11Z)/16:0)
   1,2-Diacyl-sn-glycerol (1-(11Z)-octadecenoyl,2-hexadecanoyl, 18:1(11Z)/16:0) + UDP-6-sulfoquinovose → H+ + Sulfoquinovosyldiacylglycerol (1-(11Z)-octadecenoyl,2-hexadecanoyl, 18:1(11Z)/16:0) + UDP  (chloroplast)
   Genes: maker_Scaffold_474-snap-gene-0.114

317. 1-octadec-11-enoyl-sn-glycerol 3-phosphate O-acyltransferase ((9Z)-C18:1) (ACP substrate)
   1-octadec-11-enoyl-sn-glycerol 3-phosphate + cis-octadec-9-enoyl-[acyl-carrier protein] ((9Z)-n-C18:1) → acyl carrier protein + 1-(11Z)-octadecenoyl,2-(9Z)-octadecenoyl-sn-glycerol 3-phosphate  (chloroplast)
   Genes: maker_Scaffold_1801-augustus-gene-0.22 and maker_Scaffold_3256-snap-gene-0.9

318. phosphatidate phosphatase (18:1(11Z)/18:1(9Z)), chloroplast
   H2O + 1-(11Z)-octadecenoyl,2-(9Z)-octadecenoyl-sn-glycerol 3-phosphate → 1,2-Diacyl-sn-glycerol (1-(11Z)-octadecenoyl,2-(9Z)-octadecenoyl, 18:1(11Z)/18:1(9Z)) + Phosphate  (chloroplast)
   Genes: (maker_Scaffold_1521-augustus-gene-0.24) or (maker_Scaffold_1571-augustus-gene-0.57)

319. diacylglycerol kinase (18:1(11Z)/18:1(9Z)), chloroplast
   1,2-Diacyl-sn-glycerol (1-(11Z)-octadecenoyl,2-(9Z)-octadecenoyl, 18:1(11Z)/18:1(9Z)) + ATP → ADP + H+ + 1-(11Z)-octadecenoyl,2-(9Z)-octadecenoyl-sn-glycerol 3-phosphate  (chloroplast)
   Genes: (maker_Scaffold_1614-snap-gene-0.26) or (maker_Scaffold_1527-augustus-gene-0.24)

320. oleate desaturase (18:0/18:2(9Z,12Z))
   2 Reduced ferredoxin + 2 H+ + O2 + phosphatidylethanolamine (18:0/18:1(9Z)) → 2 Oxidized ferredoxin + 2 H2O + phosphatidylethanolamine (18:0/18:2(9Z,12Z))  (cytoplasm)
   Genes: (maker_Scaffold_1346-augustus-gene-0.80) or (maker_Scaffold_89-augustus-gene-0.152)

321. delta5 desaturase (18:0/18:3(5Z,9Z,12Z))
   2 Reduced ferredoxin + 2 H+ + O2 + phosphatidylethanolamine (18:0/18:2(9Z,12Z)) → 2 Oxidized ferredoxin + 2 H2O + phosphatidylethanolamine (18:0/18:3(5Z,9Z,12Z))  (cytoplasm)
   Genes: (maker_Scaffold_1346-augustus-gene-0.80) or (maker_Scaffold_89-augustus-gene-0.152)

322. linoleate desaturase (18:0/18:4(5Z,9Z,12Z,15Z))
   2 Reduced ferredoxin + 2 H+ + O2 + phosphatidylethanolamine (18:0/18:3(5Z,9Z,12Z)) → 2 Oxidized ferredoxin + 2 H2O + phosphatidylethanolamine (18:0/18:4(5Z,9Z,12Z,15Z))  (cytoplasm)
   Genes: (maker_Scaffold_1346-augustus-gene-0.80) or (maker_Scaffold_89-augustus-gene-0.152)

323. oleate desaturase (18:1(11Z)/18:2(9Z,12Z)) (PE)
   2 Reduced ferredoxin + 2 H+ + O2 + phosphatidylethanolamine (18:1(11Z)/18:1(9Z)) → 2 Oxidized ferredoxin + 2 H2O + phosphatidylethanolamine (18:1(11Z)/18:2(9Z,12Z))  (cytoplasm)
   Genes: (maker_Scaffold_1346-augustus-gene-0.80) or (maker_Scaffold_89-augustus-gene-0.152)

324. delta5 desaturase (18:1(11Z)/18:3(5Z,9Z,12Z)) (PE)
   2 Reduced ferredoxin + 2 H+ + O2 + phosphatidylethanolamine (18:1(11Z)/18:2(9Z,12Z)) → 2 Oxidized ferredoxin + 2 H2O + phosphatidylethanolamine (18:1(11Z)/18:3(5Z,9Z,12Z))  (cytoplasm)
   Genes: (maker_Scaffold_1346-augustus-gene-0.80) or (maker_Scaffold_89-augustus-gene-0.152)

325. linoleate desaturase (18:1(11Z)/18:4(5Z,9Z,12Z,15Z)) (PE)
   2 Reduced ferredoxin + 2 H+ + O2 + phosphatidylethanolamine (18:1(11Z)/18:3(5Z,9Z,12Z)) → 2 Oxidized ferredoxin + 2 H2O + phosphatidylethanolamine (18:1(11Z)/18:4(5Z,9Z,12Z,15Z))  (cytoplasm)
   Genes: (maker_Scaffold_1346-augustus-gene-0.80) or (maker_Scaffold_89-augustus-gene-0.152)

326. oleate desaturase (18:1(9Z)/18:2(9Z,12Z)) (PE)
   2 Reduced ferredoxin + 2 H+ + O2 + phosphatidylethanolamine (18:1(9Z)/18:1(9Z)) → 2 Oxidized ferredoxin + 2 H2O + phosphatidylethanolamine (18:1(9Z)/18:2(9Z,12Z))  (cytoplasm)
   Genes: (maker_Scaffold_1346-augustus-gene-0.80) or (maker_Scaffold_89-augustus-gene-0.152)

327. delta5 desaturase (18:1(9Z)/18:3(5Z,9Z,12Z)) (PE)
   2 Reduced ferredoxin + 2 H+ + O2 + phosphatidylethanolamine (18:1(9Z)/18:2(9Z,12Z)) → 2 Oxidized ferredoxin + 2 H2O + phosphatidylethanolamine (18:1(9Z)/18:3(5Z,9Z,12Z))  (cytoplasm)
   Genes: (maker_Scaffold_1346-augustus-gene-0.80) or (maker_Scaffold_89-augustus-gene-0.152)

328. linoleate desaturase (18:1(9Z)/18:4(5Z,9Z,12Z,15Z)) (PE)
   2 Reduced ferredoxin + 2 H+ + O2 + phosphatidylethanolamine (18:1(9Z)/18:3(5Z,9Z,12Z)) → 2 Oxidized ferredoxin + 2 H2O + phosphatidylethanolamine (18:1(9Z)/18:4(5Z,9Z,12Z,15Z))  (cytoplasm)
   Genes: (maker_Scaffold_1346-augustus-gene-0.80) or (maker_Scaffold_89-augustus-gene-0.152)

329. oleate desaturase (18:2(9Z,12Z)/18:3(5Z,9Z,12Z)) (PE)
   2 Reduced ferredoxin + 2 H+ + O2 + phosphatidylethanolamine (18:1(9Z)/18:3(5Z,9Z,12Z)) → 2 Oxidized ferredoxin + 2 H2O + phosphatidylethanolamine (18:2(9Z,12Z)/18:3(5Z,9Z,12Z))  (cytoplasm)
   Genes: (maker_Scaffold_1346-augustus-gene-0.80) or (maker_Scaffold_89-augustus-gene-0.152)

330. sulfolipid 2'-O-acyltransferase (2'-18:3(5,9,12,15)/18:1(11Z)/16:0)
   coniferonyl-coa + Sulfoquinovosyldiacylglycerol (1-(11Z)-octadecenoyl,2-hexadecanoyl, 18:1(11Z)/16:0) → 2'-O-all-cis-5,9,12,15-octadecatetraenoyl-sulfoquinovosyldiacylglycerol (2'-18:4(5,9,12,15)/18:1(11Z)/16:0) + Coenzyme A  (cytoplasm)

331. sulfolipid 2'-O-acyltransferase (2'-18:4(5,9,12,15)/18:1(9Z)/16:0)
   coniferonyl-coa + Sulfoquinovosyldiacylglycerol (1-(9Z)-octadecenoyl,2-hexadecanoyl, 18:1(9Z)/16:0) → 2'-O-all-cis-5,9,12,15-octadecatetraenoyl-sulfoquinovosyldiacylglycerol (2'-18:4(5,9,12,15)/18:1(9Z)/16:0) + Coenzyme A  (cytoplasm)

332. oleate desaturase (2'-18:4(5Z,9Z,12Z,15Z)/18:2(9Z,12Z)/16:0)
   2'-O-all-cis-5,9,12,15-octadecatetraenoyl-sulfoquinovosyldiacylglycerol (2'-18:4(5,9,12,15)/18:1(9Z)/16:0) + 2 Reduced ferredoxin + 2 H+ + O2 → 2'-O-all-cis-5,9,12,15-octadecatetraenoyl-sulfoquinovosyldiacylglycerol (2'-18:4(5,9,12,15)/18:2(9Z,12Z)/16:0) + 2 Oxidized ferredoxin + 2 H2O  (cytoplasm)
   Genes: (maker_Scaffold_1346-augustus-gene-0.80) or (maker_Scaffold_89-augustus-gene-0.152)

333. linoleate desaturase (2'-18:4(5Z,9Z,12Z,15Z)/18:3(9Z,12Z,15Z)/16:0)
   2'-O-all-cis-5,9,12,15-octadecatetraenoyl-sulfoquinovosyldiacylglycerol (2'-18:4(5,9,12,15)/18:2(9Z,12Z)/16:0) + 2 Reduced ferredoxin + 2 H+ + O2 → 2'-O-all-cis-5,9,12,15-octadecatetraenoyl-sulfoquinovosyldiacylglycerol (2'-18:4(5,9,12,15)/18:3(9Z,12Z,15Z)/16:0) + 2 Oxidized ferredoxin + 2 H2O  (cytoplasm)
   Genes: (maker_Scaffold_1346-augustus-gene-0.80) or (maker_Scaffold_89-augustus-gene-0.152)

334. sulfolipid 2'-O-acyltransferase (2'-18:3(5,9,12)/18:1(11Z)/16:0)
   pinolenyl-coa + Sulfoquinovosyldiacylglycerol (1-(11Z)-octadecenoyl,2-hexadecanoyl, 18:1(11Z)/16:0) → 2'-O-all-cis-5,9,12-octadecatrienoyl-sulfoquinovosyldiacylglycerol (2'-18:3(5,9,12)/18:1(11Z)/16:0) + Coenzyme A  (cytoplasm)

335. sulfolipid 2'-O-acyltransferase (2'-18:3(5,9,12)/18:1(9Z)/16:0)
   pinolenyl-coa + Sulfoquinovosyldiacylglycerol (1-(9Z)-octadecenoyl,2-hexadecanoyl, 18:1(9Z)/16:0) → 2'-O-all-cis-5,9,12-octadecatrienoyl-sulfoquinovosyldiacylglycerol (2'-18:3(5,9,12)/18:1(9Z)/16:0) + Coenzyme A  (cytoplasm)

336. oleate desaturase (2'-18:3(5Z,9Z,12Z)/18:2(9Z,12Z)/16:0)
   2'-O-all-cis-5,9,12-octadecatrienoyl-sulfoquinovosyldiacylglycerol (2'-18:3(5,9,12)/18:1(9Z)/16:0) + 2 Reduced ferredoxin + 2 H+ + O2 → 2'-O-all-cis-5,9,12-octadecatrienoyl-sulfoquinovosyldiacylglycerol (2'-18:3(5,9,12)/18:2(9Z,12Z)/16:0) + 2 Oxidized ferredoxin + 2 H2O  (cytoplasm)
   Genes: (maker_Scaffold_1346-augustus-gene-0.80) or (maker_Scaffold_89-augustus-gene-0.152)

337. linoleate desaturase (2'-18:3(5Z,9Z,12Z)/18:3(9Z,12Z,15Z)/16:0)
   2'-O-all-cis-5,9,12-octadecatrienoyl-sulfoquinovosyldiacylglycerol (2'-18:3(5,9,12)/18:2(9Z,12Z)/16:0) + 2 Reduced ferredoxin + 2 H+ + O2 → 2'-O-all-cis-5,9,12-octadecatrienoyl-sulfoquinovosyldiacylglycerol (2'-18:3(5,9,12)/18:3(9Z,12Z,15Z)/16:0) + 2 Oxidized ferredoxin + 2 H2O  (cytoplasm)
   Genes: (maker_Scaffold_1346-augustus-gene-0.80) or (maker_Scaffold_89-augustus-gene-0.152)

338. UDP-sulfoquinovose synthase, EC 3.13.1.1
   HSO3 + UDP-glucose → H2O + UDP-6-sulfoquinovose  (chloroplast)
   Genes: maker_Scaffold_68-augustus-gene-0.81